One subsystem of 31800 (SBRG/Pseudomonas_putida_GEMs), a genome-scale metabolic model of an organism or community that the file does not name: 3 reactions and 4 genes.
The model file names no subsystems; reactions are grouped by the subsystem or pathway that their identifiers have in BiGG, VMH, KEGG or MetaCyc, so a group may be only a fragment of its pathway.

- H2O [cytosol] + 4 UDPglucose [cytosol] => Cellulose (n=4 repeating units) [compartment p] + 4 H+ [cytosol] + 4 UDP [cytosol]. cellulose synthase UDP forming (EC 2.4.1.12), encoded by 12633_02138 or 12633_02140.
- Cellulose (n=4 repeating units) + H2O => 2 Cellobiose in the compartment p. Endo 1 4 D glucanase cellolose (EC 3.2.1.4), encoded by bcsZ [PP_2637].
- Cellobiose + H2O => 2 D-Glucose in the compartment p. beta glucosidase periplasmic (EC 3.2.1.21), encoded by PP_1403.

Genes: PP_1403, bcsZ, 12633_02138, 12633_02140

Subsystem: Cell Envelope Biosynthesis, Cellulose Metabolism